SRR22360819_bin.12 (ParkinsonLab/Chicken_microbiome): L-arginine biosynthesis III (via N-acetyl-L-citrulline)
Organism: an organism or community that the file does not name
4 reactions and 4 genes.

1. Acetyl-CoA:L-glutamate N-acetyltransferase, EC 2.3.1.1
   Acetyl-CoA + L-Glutamate -> H+ + CoA + N-Acetyl-L-glutamate  (cytosol)
   Genes: k141_97478_2920_1745
   KEGG R00259; MetaNetX MNXR95259

2. ATP:N-acetyl-L-glutamate 5-phosphotransferase, EC 2.7.2.8
   ATP + N-Acetyl-L-glutamate <-> ADP + n-acetylglutamyl-phosphate  (cytosol)
   Genes: k141_97478_1651_827
   KEGG R02649; MetaNetX MNXR95256

3. N-acetyl-L-glutamate-5-semialdehyde:NADP+ 5-oxidoreductase (phosphrylating), EC 1.2.1.38
   NADP + Phosphate + 2-Acetamido-5-oxopentanoate <-> H+ + NADPH + n-acetylglutamyl-phosphate  (cytosol)
   Genes: k141_97478_3902_2988
   KEGG R03443; MetaNetX MNXR95530

4. L-Citrulline:L-aspartate ligase (AMP-forming), EC 6.3.4.5
   ATP + L-Aspartate + Citrulline -> 2 H+ + PPi + AMP + L-Argininosuccinate  (cytosol)
   Genes: k141_97478_4918_4001
   MetaNetX MNXR95949